997890.6 (emmamglass/PATHGENN), a genome-scale metabolic model of Bacteroides uniformis CL03T12C37: subsystems with one or two reactions
The model file names no subsystems; reactions are grouped by the subsystem or pathway that their identifiers have in BiGG, VMH, KEGG or MetaCyc, so a group may be only a fragment of its pathway.
The model names genes by KEGG entries, such as bun:Bun01g_05590. These are probably homologs, not this organism's own genes.

Phenylpropanoid biosynthesis
1. S-Adenosyl-L-Methionine:Caffeoyl-Coa 3-O-Methyltransferase (rxn33703_c), EC 2.1.1.104
   5-Hydroxyferuloyl-CoA + S-Adenosyl-L-methionine ⇌ Sinapoyl-CoA + S-Adenosyl-homocysteine + H+  (cytosol)
   Genes: bun:Bun01g_05590
2. Beta-D-Glucosyl-2-Coumarinate Glucohydrolase (rxn33569_c), EC 3.2.1.21
   beta-D-Glucosyl-2-coumarinate + H2O ⇌ beta-D-Glucose + 2-Coumarinate  (cytosol)
   Genes: bun:Bun01g_01090 or lpk:LACPI_0678 or bfs:BF9343_2818 or bcel:BcellWH2_02291 or bun:Bun01g_10200 or bhf:C3V43_10840 or pary:A4V02_09075 or bun:Bun01g_08610 or bun:Bun01g_20710 or salh:HMF8227_00894 or bun:Bun01g_10250 or bis:DXK01_002960 or bun:Bun01g_32460 or bun:Bun01g_16400 or bun:Bun01g_09300 or bun:Bun01g_05130 or dori:FH5T_03590 or bun:Bun01g_10240 or bun:Bun01g_36040 or bun:Bun01g_10580 or bun:Bun01g_32470 or bdh:GV66_00745

Biosynthesis of ansamycins
1. 1-deoxy-1-imino-D-erythrose 4-phosphate synthase (rxn38499_c), EC 2.2.1.1
   ribose-5-phosphate + Aminofructose 6-phosphate ⇌ Iminoerythrose 4-phosphate + Sedoheptulose7-phosphate  (cytosol)
   Genes: bhf:C3V43_10800 or bug:BC1001_3437 or bpb:bpr_I2196 or bhf:C3V43_10795 or bun:Bun01g_21740

Carbon fixation in photosynthetic organisms
1. Transketolase, Putative (rxn31366_c), EC 2.2.1.1
   D-fructose-6-phosphate + Glyceraldehyde3-phosphate ⇌ D-Xylulose5-phosphate + D-Erythrose4-phosphate  (cytosol)
   Genes: bhf:C3V43_10800 or bug:BC1001_3437 or bpb:bpr_I2196 or bhf:C3V43_10795 or bun:Bun01g_21740
2. Sedoheptulose 1,7-Bisphosphate D-Glyceraldehyde-3-Phosphate-Lyase (rxn31868_c), EC 4.1.2.-, 4.1.2.13
   Glycerone-phosphate + D-Erythrose4-phosphate ⇌ Sedoheptulose 1,7-bisphosphate  (cytosol)
   Genes: bun:Bun01g_20850 or bth:BT_1106

nylon-6 oligomer degradation
1. N-(6-Aminohexanoyl)-6-aminohexanoate amidohydrolase (rxn00044_c), EC 3.5.1.46
   N-(6-Aminohexanoyl)-6-aminohexanoate + H2O ⇌ 2 Epsilcapramine  (cytosol)
   Genes: ag:BAA05087

Penicillin and cephalosporin biosynthesis
1. Cephalosporin-C acetylhdrolase (rxn02196_c), EC 3.1.1.41
   Cephalosporin C + H2O ⇌ Deacetylcephalosporin C + Acetate + H+  (cytosol)
   Genes: alo:CRK56630 or bun:Bun01g_02690 or bxy:BXY_20030

Polyketide sugar unit biosynthesis
1. dTDP-4-amino-4,6-dideoxy-D-glucose:2-oxoglutarate aminotransferase (rxn01999_c), EC 2.6.1.33
   dTDP-4-amino-4,6-dideoxy-D-glucose + 2-Oxoglutarate ⇌ L-Glutamate + dTDP-4-oxo-6-deoxy-D-glucose  (cytosol)
   Genes: ag:ABC02793

Biosynthesis of unsaturated fatty acids
1. rxn07573 (rxn07573_c), EC 1.1.1.-
   3-Oxostearoyl-CoA + NADPH + H+ ⇌ 3-Hydroxystearoyl-CoA + NADP  (cytosol)
   Genes: bdh:GV66_11465 or mpz:Marpi_0090 or bun:Bun01g_12090 or enf:AKI40_1976 or tap:GZ22_16885 or mtt:Ftrac_3635

lactose degradation II
1. 3-Ketolactose Hydrolase (rxn38162_c), EC 3.2.1.23
   3-Ketolactose + H2O ⇌ 3-Keto-beta-D-galactose + beta-D-Glucose  (cytosol)
   Genes: vbh:CMV30_06060 or bun:Bun01g_03890 or bhl:Bache_0603 or marf:CJ739_723 or bun:Bun01g_08480 or alus:STSP2_02465 or bun:Bun01g_09460 or bun:Bun01g_19170 or bun:Bun01g_10570 or lrs:PX52LOC_03356 or tsc:TSC_c19250 or alus:STSP2_02529 or bun:Bun01g_04680 or bis:DXK01_003860 or fmg:HYN48_03960 or bun:Bun01g_03980 or bun:Bun01g_14850 or bun:Bun01g_04650 or bzg:C4H11_02260 or mum:FCL38_10390 or bun:Bun01g_03960 or bun:Bun01g_02710 or bun:Bun01g_00360

pyruvate fermentation to acetate and lactate I
1. Pyruvate Dehydrogenase (rxn30418_c), EC 1.2.1.-, 1.2.1.M10, 1.2.4.1
   NAD + CoA + Pyruvate ⇌ NADH + CO2 + Acetyl-CoA  (cytosol)
   Genes: bun:Bun01g_07790

superpathway of cytosolic glycolysis (plants), pyruvate dehydrogenase and TCA cycle
1. 2-Oxoglutarate dehydrogenase complex (rxn17745_c), EC 1.2.1.M9, 1.2.4.2, 1.8.1.4
   NAD + CoA + 2-Oxoglutarate ⇌ Succinyl-CoA + NADH + CO2  (cytosol)
   Genes: bun:Bun01g_07790

Glycosphingolipid biosynthesis - ganglio series
1. N-Acetyl-D-galactosaminyl-(N-acetylneuraminyl)-D-galactosyl-D- glucosylceramide N-acetylhexosaminohydrolase (rxn15478_c), EC 3.2.1.52
   GM2 + H2O ⇌ N-Acetyl-beta-D-galactosamine + GM3  (cytosol)
   Genes: fbe:FF125_09250 or fls:GLV81_17580 or bun:Bun01g_36790 or bun:Bun01g_11880 or sgw:D7D53_00670 or bun:Bun01g_18850 or bun:Bun01g_33910 or bxy:BXY_42670 or gdj:Gdia_1396 or bun:Bun01g_00670 or fcr:HYN56_03295

superpathway of seleno-compound metabolism
1. O3-Acetyl-L-serine acetate-lyase (adding hydrogen sulfide) (rxn35480_c), EC 2.5.1.47
   Selenide + O-Acetyl-L-serine ⇌ Selenocysteine + Acetate  (cytosol)
   Genes: pfla:Pflav_073950 or bun:Bun01g_06590 or bun:Bun01g_17830

N-Glycan biosynthesis
1. GDPmannose:dolichyl-phosphate O-beta-D-mannosyltransferase (rxn05918_c), EC 2.4.1.83
   GDP-mannose + Dolichyl phosphate + H+ ⇌ Dolichyl phosphate D-mannose + GDP  (cytosol)
   Genes: kcr:Kcr_0200 or mag:amb1082 or tvo:TVG0887952 or bun:Bun01g_21330

molybdenum cofactor biosynthesis
1. ATP:molybdopterin adenylyltransferase (rxn16574_c), EC 2.7.7.75
   Molybdopterin + ATP ⇌ 5'-O-{[({[(5aR,8R,9aR)-2-amino-4-oxo-6-sulfanyl-7-sulfido-3,5,5a,8,9a,10-hexahydro-4H-pyrano[3,2-g]pteridin-8-yl]methoxy}phosphinato)oxy]phosphinato}adenosine + PPi  (cytosol)
   Genes: rpne:NCTC8284_03738
2. Adenylyl-Molybdopterin:Molybdate Molybdate Transferase (Amp-Forming) (rxn16583_c), EC 2.10.1.1
   Molybdate + 5'-O-{[({[(5aR,8R,9aR)-2-amino-4-oxo-6-sulfanyl-7-sulfido-3,5,5a,8,9a,10-hexahydro-4H-pyrano[3,2-g]pteridin-8-yl]methoxy}phosphinato)oxy]phosphinato}adenosine + H+ ⇌ Mo-molybdopterin + H2O + AMP  (cytosol)
   Genes: aai:AARI_04680 or iva:Isova_2221

Caprolactam degradation
1. epsilon-Caprolactone lactonohydrolase (rxn02663_c), EC 3.1.1.-, 3.1.1.17
   2-Oxepanone + H2O → 6-Hydroxyhexanoate + H+  (cytosol)
   Genes: rti:DC20_11865 or eol:Emtol_3340 or psl:Psta_4204 or pet:PEIBARAKI_4231

cyanate degradation
1. Carbonic acid hydro-lyase (rxn37640_c), EC 4.2.1.1
   H+ + H2CO3 ⇌ H2O + CO2  (cytosol)
   Genes: bun:Bun01g_13610 or alg:AQULUS_11450

Flavone and flavonol biosynthesis
1. beta-D-glucuronoside glucuronosohydrolase (rxn15725_c), EC 3.2.1.31
   Luteolin 7-O-[beta-D-glucuronosyl-(1->2)-beta-D-glucuronide]-4'-O-beta-D- glucuronide + H2O ⇌ Luteolin 7-O-beta-D-diglucuronide + beta-D-Glucuronic acid  (cytosol)
   Genes: fjg:BB050_02352 or bun:Bun01g_01060

Sulfur metabolism
1. 3'-Phospho-5'-Adenylyl Sulfate 3'-Phosphohydrolase (rxn33222_c), EC 3.1.3.7
   H2O + 3-phosphoadenylylsulfate → Phosphate + APS  (cytosol)
   Genes: bun:Bun01g_00580 or bun:Bun01g_21930

beta-alanine biosynthesis II
1. Propionate--Coa Ligase (rxn28089_c), EC 6.2.1.1, 6.2.1.17
   ATP + CoA + Propionate → PPi + AMP + H+ + Propionyl-CoA  (cytosol)
   Genes: rch:RUM_09930 or bun:Bun01g_03060

enterobacterial common antigen biosynthesis
1. Udp-N-Acetyl-D-Glucosamine:Undecaprenyl-Phosphate N-Acetyl-D-Glucosamine Phosphotransferase (rxn08040_c), EC 2.7.8.33
   UDP-N-acetylglucosamine + Undecaprenylphosphate ⇌ Undecaprenyl diphospho N-acetyl-glucosamine + UMP  (cytosol)
   Genes: dti:Desti_2538 or gur:Gura_3046 or myz:BK054_15550 or ffa:FFWV33_16615

Styrene degradation
1. Acrylamidase (rxn38278_c), EC 3.5.1.4
   Acrylamide + H2O → Acrylate + NH3  (cytosol)
   Genes: lagg:B0E33_10030
2. rxn03799 (rxn03799_c), EC 2.8.3.12
   Acetyl-CoA + Acrylate ⇌ Acetate + Acrylyl-CoA  (cytosol)
   Genes: acou:A5CBH24_21700

Metabolism of xenobiotics by cytochrome P450
1. Trichloroethanol:NAD+ oxidoreductase (rxn32682_c), EC 1.1.1.1
   Chloral hydrate + NADH + H+ ⇌ Trichloroethanol + H2O + NAD  (cytosol)
   Genes: bfr:BF1290

Naphthalene degradation
1. Alcohol:Nad+ Oxidoreductase (rxn31891_c), EC 1.1.1.1
   (2-Naphthyl)methanol + NAD ⇌ 2-Naphthaldehyde + NADH + H+  (cytosol)
   Genes: bfr:BF1290
2. 1-Hydroxymethylnaphthalene:Nad+ Oxidoreductase (rxn04726_c), EC 1.1.1.1
   1-Naphthalenemethanol + NAD ⇌ 1-Naphthaldehyde + NADH + H+  (cytosol)
   Genes: bfr:BF1290

Arachidonic acid metabolism
1. Glutathione: 15-HPETE oxidoreductase (rxn04841_c), EC 1.11.1.9
   15(S)-HPETE + 2 GSH → 15(S)-HETE + H2O + Oxidized glutathione  (cytosol)
   Genes: hdn:Hden_1961 or apm:HIMB5_00006620
2. Glutathione: 5-HPETE oxidoreductase (rxn04840_c), EC 1.11.1.9
   5(S)-HPETE + 2 GSH → 5-HETE + H2O + Oxidized glutathione  (cytosol)
   Genes: hdn:Hden_1961 or apm:HIMB5_00006620

Kdo transfer to lipid IVA III (Chlamydia)
1. Cmp-3-Deoxy-D-Manno-Oct-2-Ulosonate:(Kdo)2-Lipid Iva 3-Deoxy-D-Manno-Oct-2-Ulosonate Transferase [(2->8) Glycosidic Bond-Forming] (rxn16607_c), EC 2.4.99.14
   CMP-KDO + kdo2-lipid iva ⇌ Kdo3-lipid IVA + CMP + H+  (cytosol)
   Genes: bun:Bun01g_11180 or hhl:Halha_2401

Rapoport-Luebering glycolytic shunt
1. Mipp1 (rxn21401_c), EC 3.1.3.80
   DPG + H2O ⇌ Phosphate + 2-Phospho-D-glycerate  (cytosol)
   Genes: fmo:C4N19_07540

Butirosin and neomycin biosynthesis
1. FMNH2:NAD+ oxidoreductase (rxn03974_c), EC 1.5.1.-, 1.5.1.29, 1.5.1.39
   NAD + FMNH2 ⇌ NADH + FMN + H+  (cytosol)
   Genes: bis:DXK01_000135 or psil:PMA3_18105 or mpi:Mpet_2012 or ag:BAE07058
2. FMN reductase (rxn13939_c), EC 1.5.1.-, 1.5.1.29, 1.5.1.38
   NADPH + FMN + H+ ⇌ NADP + FMNH2  (cytosol)
   Genes: bis:DXK01_000135 or mpi:Mpet_2012 or ag:BAE07058

Limonene and pinene degradation
1. Perillyl-alcohol:NAD+ oxidoreductase (rxn02772_c), EC 1.1.1.144
   Perillyl alcohol + NAD ⇌ Perillaldehyde + NADH + H+  (cytosol)
   Genes: ag:AAC25032

Ether lipid metabolism
1. R07385 (rxn33140_c), EC 3.1.4.4
   Plasmenylethanolamine + H2O ⇌ 2-Acyl-1-(1-alkenyl)-sn-glycero-3-phosphate + H+ + Aminoethanol  (cytosol)
   Genes: fsi:Flexsi_0525 or pfg:AB870_00235

Xylene degradation
1. 2-Hydroxy-5-Methyl-Cis,Cis-Muconate 2-Oxo-5-Methyl-Cis-Muconate Isomerase (rxn03690_c), EC 5.3.2.-
   2-Hydroxy-5-methyl-cis,cis-muconate ⇌ 2-Oxo-5-methyl-cis-muconate  (cytosol)
   Genes: bun:Bun01g_25710

Lysine degradation
1. L-Lysine 2,3-aminomutase (rxn00321_c), EC 5.4.3.2
   L-Lysine ⇌ L-beta-Lysine  (cytosol)
   Genes: bun:Bun01g_19770

superpathway of (Kdo)2-lipid A biosynthesis
1. D-Arabinose-5-Phosphate Aldose-Ketose-Isomerase (rxn32044_c), EC 5.3.1.13
   D-Ribulose5-phosphate ⇌ D-Arabinose5-phosphate  (cytosol)
   Genes: bun:Bun01g_09230

Biosynthesis of type II polyketide products
1. R09354 (rxn16195_c)
   Plicamycin → 4'-keto-mithramycin + 2 H+  (cytosol)
   Genes: ag:CAK50787

thiazole biosynthesis III (eukaryotes)
1. Rxnqt-4301.C (rxn27030_c)
   2-carboxylate-4-methyl-5-beta-(ethyl adenosine 5-diphosphate) thiazole + H2O → CO2 + AMP + H+ + 4-Methyl-5--2-phosphoethyl-thiazole  (cytosol)

thiazole component of thiamine diphosphate biosynthesis IV
1. rxn45535_c, EC 2.4.2.59
   NAD + Glycine + H2S → 3 H2O + H+ + Nicotinamide + 2-carboxylate-4-methyl-5-beta-(ethyl adenosine 5-diphosphate) thiazole  (cytosol)

iron reduction and absorption
1. RXN-9458.ce (rxn25583_c)
   2 Fe2+ [extracellular] → 2 Fe2+ [cytosol]

C4 photosynthetic carbon assimilation cycle, NAD-ME type
1. L-alanine transport via diffusion (extracellular to periplasm) (rxn08104_c)
   L-Alanine [extracellular] → L-Alanine [cytosol]